Tyrosine, Tryptophan, and Phenylalanine Metabolism in Enterococcus faecalis V583
Subsystem of No description (dengxiao01/model_contorl), a genome-scale metabolic model of Enterococcus faecalis V583. It holds 4 reactions and 4 genes.
The model file names no subsystems; reactions are grouped by the subsystem or pathway that their identifiers have in BiGG, VMH, KEGG or MetaCyc, so a group may be only a fragment of its pathway.

1. mnxr104379, EC 2.7.1.71
   3-phosphoshikimate + H(+) + ADP <=> ATP + shikimate  (generic compartment 1)
   Genes: aroK;EF_1567
   Rhea 13121, 13122; KEGG R02412; MetaNetX MNXR104379

2. mnxr153354, EC 4.2.3.4
   7-phospho-2-dehydro-3-deoxy-D-arabino-heptonate <=> 3-dehydroquinate + phosphate  (generic compartment 1)
   Genes: aroB;EF_1563
   Rhea 21968, 21969; KEGG R03083; MetaNetX MNXR153354

3. mnxr153359, EC 4.2.1.10
   3-dehydroshikimate + H2O <=> 3-dehydroquinate  (generic compartment 1)
   Genes: aroD;ebsD;EF_1731
   Rhea 21096, 21097; KEGG R03084; MetaNetX MNXR153359

4. mnxr96709, EC 4.2.3.5
   5-O-(1-carboxyvinyl)-3-phosphoshikimate <=> chorismate + phosphate  (generic compartment 1)
   Genes: aroC;EF_1564
   Rhea 21020, 21021; KEGG R01714; MetaNetX MNXR96709